Pathway: Glutathione metabolism - Thermomonas sp. XSG
KEGG pathway thex00480
Organism: Thermomonas sp. XSG (Prokaryotes > Bacteria > other Gammaproteobacteria > Thermomonas)
The steps and any description are KEGG's general ones. This genome's genes are matched to them by orthology.
Only part of this genome's gene assignments is listed here.
Class: Metabolism > Metabolism of other amino acids

Reactions
* gamma-L-Glutamyl-L-cysteine => Glutathione. ATP + gamma-L-Glutamyl-L-cysteine + Glycine <=> ADP + Orthophosphate + Glutathione (R00497, EC 6.3.2.3). Catalysed by glutathione synthase: gshB (ICG51_000911).
* Glutathione => Cys-Gly + L-Glutamate. Glutathione + H2O <=> Cys-Gly + L-Glutamate (R00494, EC 3.4.19.13). Catalysed by gamma-glutamyltranspeptidase / glutathione hydrolase: ggt (ICG51_000543).
* Glutathione + L-Amino acid => (5-L-Glutamyl)-L-amino acid + Cys-Gly. Glutathione + L-Amino acid <=> Cys-Gly + (5-L-Glutamyl)-L-amino acid (R01262, EC 2.3.2.2). Catalysed by gamma-glutamyltranspeptidase / glutathione hydrolase: ggt.
* R-S-Glutathione => R-S-Cysteinylglycine + L-Glutamate. R-S-Glutathione + H2O <=> R-S-Cysteinylglycine + L-Glutamate (R03916, EC 2.3.2.2). Catalysed by gamma-glutamyltranspeptidase / glutathione hydrolase: ggt.
* NADP+ => NADPH. beta-D-Glucose 6-phosphate + NADP+ <=> D-Glucono-1,5-lactone 6-phosphate + NADPH + H+ (R02736, EC 1.1.1.363, 1.1.1.49). Catalysed by glucose-6-phosphate 1-dehydrogenase: zwf (ICG51_002520).
* Putrescine => Spermidine. S-Adenosylmethioninamine + Putrescine <=> 5'-Methylthioadenosine + Spermidine (R01920, EC 2.5.1.16). Catalysed by spermidine synthase: speE (ICG51_001173).
* Cadaverine => Aminopropylcadaverine. S-Adenosylmethioninamine + Cadaverine <=> 5'-Methylthioadenosine + Aminopropylcadaverine (R08359, EC 2.5.1.16). Catalysed by spermidine synthase: speE.
